Pathway: Monobactam biosynthesis - Lactococcus lactis subsp. cremoris NZ9000
KEGG pathway lln00261
Organism: Lactococcus lactis subsp. cremoris NZ9000 (Prokaryotes > Bacteria > Bacilli > Lactococcus)
The steps and any description are KEGG's general ones. This genome's genes are matched to them by orthology.
Class: Metabolism > Biosynthesis of other secondary metabolites

Monobactams are beta-lactam antibiotics containing a monocyclic beta-lactam nucleus, which is structurally different from penicillin and cephalosporin core structures with another fused ring. This diagram shows biosynthesis of nocardicin A, a naturally occurring monobactam, via the pentapeptide formed by condensation of L-4-hydroxyphenylglycine (L-pHPG), L-arginine and L-serine. Other naturally occurring monobactams are also shown but the biosynthetic pathway is not yet fully characterized. Sulfazecin and other 3-aminomonobactamic acid derivatives are derived from serine or threonine, and tabtoxinine-beta-lactam is a phytotoxin. Aztreonam, a synthetic monobactam originally isolated as SQ 26,180 from Chromobacterium violaceum, is the first clinically used monobactam.

Reactions
* L-Aspartate => 4-Phospho-L-aspartate. ATP + L-Aspartate <=> ADP + 4-Phospho-L-aspartate (R00480, EC 2.7.2.4). Catalysed by aspartate kinase: LLNZ_09370.
* Pyruvate + L-Aspartate 4-semialdehyde => (2S,4S)-4-Hydroxy-2,3,4,5-tetrahydrodipicolinate. L-Aspartate 4-semialdehyde + Pyruvate <=> (2S,4S)-4-Hydroxy-2,3,4,5-tetrahydrodipicolinate + H2O (R10147, EC 4.3.3.7). Catalysed by 4-hydroxy-tetrahydrodipicolinate synthase: LLNZ_04500.
* (2S,4S)-4-Hydroxy-2,3,4,5-tetrahydrodipicolinate => 2,3,4,5-Tetrahydrodipicolinate. 2,3,4,5-Tetrahydrodipicolinate + NAD+ + H2O <=> (2S,4S)-4-Hydroxy-2,3,4,5-tetrahydrodipicolinate + NADH + H+ (R04198, EC 1.17.1.8). Catalysed by 4-hydroxy-tetrahydrodipicolinate reductase: LLNZ_04835.
* (2S,4S)-4-Hydroxy-2,3,4,5-tetrahydrodipicolinate => 2,3,4,5-Tetrahydrodipicolinate. 2,3,4,5-Tetrahydrodipicolinate + NADP+ + H2O <=> (2S,4S)-4-Hydroxy-2,3,4,5-tetrahydrodipicolinate + NADPH + H+ (R04199, EC 1.17.1.8). Catalysed by 4-hydroxy-tetrahydrodipicolinate reductase: LLNZ_04835.

Other genes on the map
* LLNZ_04480: aspartate-semialdehyde dehydrogenase [K00133; EC 1.2.1.11]
